EMBL GEMs Rhodopseudomonas palustris HaA2: Pentose phosphate pathway
Organism: Rhodopseudomonas palustris HaA2
10 reactions and 8 genes.
The model file names no subsystems; reactions are grouped by the subsystem or pathway that their identifiers have in BiGG, VMH, KEGG or MetaCyc, so a group may be only a fragment of its pathway.

reaction | equation | compartment | EC | gene rule | PMID
FBA3: Sedoheptulose 1,7-bisphosphate D-glyceraldehyde-3-phosphate-lyase | Sedoheptulose 1,7-bisphosphate <-> Dihydroxyacetone phosphate + D-Erythrose 4-phosphate | cytosol | 4.1.2.13 | WP_011439849.1 | -
TALA: Transaldolase | Glyceraldehyde 3-phosphate + Sedoheptulose 7-phosphate <-> D-Erythrose 4-phosphate + D-Fructose 6-phosphate | cytosol | 2.2.1.2 | WP_011440788.1 | -
TKT2: Transketolase | D-Erythrose 4-phosphate + D-Xylulose 5-phosphate <-> D-Fructose 6-phosphate + Glyceraldehyde 3-phosphate | cytosol | 2.2.1.1 | WP_011439848.1 | -
TKT1: Transketolase | Alpha-D-Ribose 5-phosphate + D-Xylulose 5-phosphate <-> Glyceraldehyde 3-phosphate + Sedoheptulose 7-phosphate | cytosol | 2.2.1.1 | WP_011439848.1 | -
G6PBDH: Beta-D-Glucose-6-phosphate NADP+ 1-oxoreductase | NADP+ + Beta D glucose 6 phosphate -> 6-phospho-D-glucono-1,5-lactone + H+ + NADPH | cytosol | 1.1.1.49 | WP_011440786.1 | -
G6PDH2r: Glucose 6-phosphate dehydrogenase | D-Glucose 6-phosphate + NADP+ <-> 6-phospho-D-glucono-1,5-lactone + H+ + NADPH | cytosol | 1.1.1.49 | WP_011440786.1 | -
PGL: 6-phosphogluconolactonase | 6-phospho-D-glucono-1,5-lactone + H2O -> 6-Phospho-D-gluconate + H+ | cytosol | 3.1.1.31 | WP_011440785.1 | -
GND: Phosphogluconate dehydrogenase | 6-Phospho-D-gluconate + NADP+ -> CO2 + NADPH + D-Ribulose 5-phosphate | cytosol | 1.1.1.44 | WP_011440787.1 | -
RPE: Ribulose 5-phosphate 3-epimerase | D-Ribulose 5-phosphate <-> D-Xylulose 5-phosphate | cytosol | 5.1.3.1 | WP_011442568.1 | -
RPI: Ribose-5-phosphate isomerase | Alpha-D-Ribose 5-phosphate <-> D-Ribulose 5-phosphate | cytosol | 5.3.1.6 | WP_011442266.1 | -

Genes: WP_011439849.1, WP_011440786.1, WP_011440787.1, WP_011440785.1, WP_011442568.1, WP_011442266.1, WP_011440788.1, WP_011439848.1